ABC transporters - Pseudomonas alvandae B21-020
KEGG pathway pcas02010
Organism: Pseudomonas alvandae B21-020 (Prokaryotes > Bacteria > other Gammaproteobacteria > Pseudomonas)
The steps and any description are KEGG's general ones. This genome's genes are matched to them by orthology.
Class: Environmental Information Processing > Membrane transport

## Interactions and regulation (reference wiring, genes placed by orthology)
- Sulfate/Thiosulfate is linked to the complex of LOY40_00965 [cysA] + cysW + cysT + LOY40_07730 [cysP] (relation type not given).
- Orthophosphate is linked to the complex of pstB + pstA + LOY40_28780 [pstC] + LOY40_19190 [pstS]/LOY40_28785 [pstS] (relation type not given).
- L-Lysine/L-Arginine/L-Ornithine is linked to the complex of LOY40_16785 [argT]/LOY40_18055 [argT] + LOY40_15595 [hisQ] group (LOY40_15595 [hisQ], LOY40_16790 [hisQ], LOY40_18050 [hisQ], LOY40_22595 [hisQ]) + hisM/LOY40_15590 [hisM]/LOY40_22600 [hisM] + LOY40_15585 [hisP]/LOY40_18040 [hisP]/LOY40_22610 [hisP] (relation type not given).
- Orthophosphoric monoester is linked to the complex of LOY40_14245 [phnC] + phnE/LOY40_14240 [phnE] + LOY40_14250 [phnD] (relation type not given).
- L-Histidine is linked to the complex of LOY40_15585 [hisP]/LOY40_18040 [hisP]/LOY40_22610 [hisP] + LOY40_15595 [hisQ] group + hisM/LOY40_15590 [hisM]/LOY40_22600 [hisM] + LOY40_15600 [hisJ]/LOY40_22590 [hisJ] (relation type not given).
- Lipopolysaccharide is linked to the complex of LOY40_24290 [wzt] + LOY40_16500 [wzm] (relation type not given).
- Taurine is linked to the complex of tauB + tauC + tauA (relation type not given).
- Alkanesulfonate is linked to the complex of ssuB group (ssuB, LOY40_16700 [ssuB], LOY40_10640 [ssuB], LOY40_01105 [ssuB]) + ssuC/LOY40_10635 [ssuC]/LOY40_01110 [ssuC] + LOY40_14975 [ssuA] group (LOY40_14975 [ssuA], LOY40_16685 [ssuA], LOY40_27800 [ssuA], LOY40_01100 [ssuA]) (relation type not given).
- L-Glutamate/L-Aspartate is linked to the complex of LOY40_06165 [gltL] + LOY40_06175 [gltJ] + LOY40_06170 [gltK] + LOY40_06180 [gltI] (relation type not given).
- Fe3+ is linked to the complex of LOY40_14260 [afuC]/LOY40_06215 [afuC] + LOY40_02955 [afuB]/LOY40_14265 [afuB]/LOY40_27885 [afuB] + LOY40_02960 [afuA]/LOY40_14275 [afuA]/LOY40_27890 [afuA] (relation type not given).
- Molybdate is linked to the complex of modC + modB + modA (relation type not given).
- L-Cystine is linked to the complex of yecC + tcyL + tcyJ/LOY40_01340 [tcyA] (relation type not given).
- L-Amino acid is linked to the complex of LOY40_05310 [aapP] + LOY40_05305 [aapM] + LOY40_05300 [aapQ] + LOY40_05295 [aapJ] (relation type not given).
- Lipoprotein is linked to the complex of lolD + LOY40_09405 [lolC_E_F]/LOY40_09415 [lolC_E_F] (relation type not given).
- Putrescine is linked to the complex of LOY40_27730 [potI] + potA + LOY40_27745 [potF]/LOY40_27750 [potF]/LOY40_28860 [potF] + LOY40_27735 [potH] (relation type not given).
- L-Arginine/L-Ornithine is linked to the complex of LOY40_06645 [aotP] + LOY40_06635 [aotQ] + LOY40_06640 [aotM] + LOY40_15165 [aotJ] group (LOY40_15165 [aotJ], LOY40_17930 [aotJ], LOY40_05265 [aotJ], LOY40_06630 [aotJ], LOY40_10255 [aotJ]) (relation type not given).
- Lipopolysaccharide is linked to the complex of lptB + lptG + lptF (relation type not given).
- Heme is linked to the complex of ccmA + ccmB + LOY40_20725 [ccmC] (relation type not given).
- Maltose/Maltodextrin is linked to ugpC (relation type not given).
- Betaine/Choline/L-Proline is linked to the complex of choV/LOY40_02070 [proV] + choW/LOY40_02065 [proW] + LOY40_02060 [proX] group (LOY40_02060 [proX], LOY40_02095 [proX], LOY40_18875 [proX], LOY40_26875 [proX], LOY40_26915 [proX], LOY40_07800 [proX], LOY40_00305 [proX], LOY40_11560 [proX]) (relation type not given).
- Betaine/Choline/L-Proline is linked to the complex of LOY40_04155 [opuA] + LOY40_04160 [opuBD]/LOY40_04170 [opuBD] + LOY40_04165 [opuC] (relation type not given).
- Galactose oligosaccharide/Cyclomaltodextrin/Maltodextrin is linked to ugpC (relation type not given).
- Hydroxyproline is linked to the complex of LOY40_14810 [lhpP] + LOY40_14820 [lhpM] + LOY40_14830 [lhpO] + LOY40_14825 [lhpN] (relation type not given).
- L-Lysine/L-Arginine/L-Ornithine is linked to the complex of LOY40_01785 [putative lysine/arginine/ornithine/histidine/octopine transport system permease protein] + LOY40_01795 [putative lysine/arginine/ornithine/histidine/octopine transport system ATP-binding protein] + LOY40_01780 [putative lysine/arginine/ornithine/histidine/octopine transport system permease protein] + LOY40_01790 [putative lysine/arginine/ornithine/histidine/octopine transport system substrate-binding protein] (relation type not given).
- L-Valine/L-Leucine/L-Isoleucine is linked to the complex of LOY40_03115 [livF]/LOY40_16645 [livF]/LOY40_22460 [livF] + livG/LOY40_03110 [livG]/LOY40_16665 [livG] + livM/LOY40_16655 [livM]/LOY40_22450 [livM] + livH/LOY40_03100 [livH]/LOY40_16660 [livH] + LOY40_03095 [livK]/LOY40_16650 [livK]/LOY40_22440 [livK] (relation type not given).
- Melibiose/Raffinose/Isomaltotriose is linked to ugpC (relation type not given).
- Mannitol/D-Sorbitol is linked to the complex of ugpC + LOY40_13010 [smoG] + LOY40_13015 [smoF] + LOY40_14570 [smoE]/LOY40_13020 [smoE] (relation type not given).
- D-Methionine is linked to the complex of LOY40_00130 [metN]/LOY40_01355 [metN] + LOY40_00125 [metI]/LOY40_01350 [metI] + LOY40_00120 [metQ]/LOY40_01215 [metQ]/LOY40_01360 [metQ] (relation type not given).
- Urea is linked to the complex of urtE + urtD + urtC + urtB + urtA (relation type not given).
- Sucrose/Maltose/alpha,alpha-Trehalose is linked to ugpC (relation type not given).
- Dipeptide/Heme/5-Aminolevulinate is linked to the complex of LOY40_04200 [dppF]/LOY40_16930 [dppF] + LOY40_04205 [dppD] + LOY40_04210 [dppC] + LOY40_04215 [dppB] + LOY40_04220 [dppA] group (LOY40_04220 [dppA], LOY40_04230 [dppA], LOY40_04235 [dppA], LOY40_04240 [dppA], LOY40_28410 [dppA]) (relation type not given).
- alpha,alpha-Trehalose/Maltose is linked to the complex of ugpC + LOY40_15960 [thuG] + LOY40_15955 [thuF] + LOY40_15950 [thuE] (relation type not given).
- Cellobiose is linked to ugpC (relation type not given).
- alpha-1,5-L-Arabinobiose/alpha-1,5-L-Arabinotriose/alpha-1,5-L-Arabinotetraose is linked to ugpC (relation type not given).
- Chitobiose is linked to ugpC (relation type not given).
- Fe(III)dicitrate is linked to LOY40_15825 [fecE] (relation type not given).
- Phospholipid is linked to the complex of LOY40_04435 [mlaF] + mlaE + LOY40_04450 [mlaC] + mlaD + LOY40_04455 [mlaB] (relation type not given).
- Vitamin B12 is linked to LOY40_25685 [btuF] (relation type not given).
- D-Glucose/D-Mannose is linked to the complex of ugpC + LOY40_22300 [gtsC] + LOY40_22305 [gtsB] + LOY40_22310 [gtsA] (relation type not given).
- Zinc cation is linked to the complex of znuC/LOY40_08795 [znuC] + znuB/LOY40_08790 [znuB] + LOY40_08800 [znuA]/LOY40_00160 [znuA] (relation type not given).
- L-Arabinose is linked to the complex of araG + araH + LOY40_08355 [araF] (relation type not given).
- D-Xylose is linked to the complex of xylG + gguB + xylF (relation type not given).
- AI-2/D-Ribose/D-Xylose is linked to the complex of LOY40_19090 [rbsA] + LOY40_19085 [rbsC] + LOY40_16305 [rbsB]/LOY40_19095 [rbsB] (relation type not given).
- myo-Inositol is linked to the complex of LOY40_11520 [inositol transport system ATP-binding protein] + LOY40_11525 [inositol transport system permease protein] + LOY40_15760 [inositol transport system substrate-binding protein]/LOY40_11515 [inositol transport system substrate-binding protein] (relation type not given).
- Glycerol is linked to the complex of LOY40_19375 [glpS] + LOY40_19360 [glpQ] + LOY40_19365 [glpP] + LOY40_19350 [glpV] + LOY40_19370 [glpT] (relation type not given).

## Genes
- LOY40_07730: sulfate ABC transporter substrate-binding protein [K02048]
- LOY40_00950: sulfate ABC transporter substrate-binding protein [K23163]
- cysT (LOY40_00955): sulfate ABC transporter permease subunit CysT [K02046]
- cysW (LOY40_00960): sulfate ABC transporter permease subunit CysW [K02047]
- LOY40_00965: sulfate ABC transporter ATP-binding protein [K02045; EC 7.3.2.3]
- tauA (LOY40_01445): taurine ABC transporter substrate-binding protein [K15551]
- tauC (LOY40_01435): taurine ABC transporter permease TauC [K15552]
- tauB (LOY40_01440): taurine ABC transporter ATP-binding subunit [K10831; EC 7.6.2.7]
- LOY40_14975: ABC transporter substrate-binding protein [K15553]
- LOY40_16685: ABC transporter substrate-binding protein [K15553]
- LOY40_27800: sulfonate ABC transporter substrate-binding protein [K15553]
- LOY40_01100: ABC transporter substrate-binding protein [K15553]
- ssuC (LOY40_27790): aliphatic sulfonate ABC transporter permease SsuC [K15554]
- LOY40_10635: ABC transporter permease [K15554]
- LOY40_01110: ABC transporter permease [K15554]
- LOY40_16700: ABC transporter ATP-binding protein [K15555; EC 7.6.2.14]
- ssuB (LOY40_27785): aliphatic sulfonates ABC transporter ATP-binding protein [K15555; EC 7.6.2.14]
- LOY40_10640: ABC transporter ATP-binding protein [K15555; EC 7.6.2.14]
- LOY40_01105: ABC transporter ATP-binding protein [K15555; EC 7.6.2.14]
- modA (LOY40_11235): molybdate ABC transporter substrate-binding protein [K02020]
- modB (LOY40_11230): molybdate ABC transporter permease subunit [K02018]
- modC (LOY40_11225): molybdenum ABC transporter ATP-binding protein [K02017; EC 7.3.2.5]
- LOY40_02960: extracellular solute-binding protein [K02012]
- LOY40_14275: putative 2-aminoethylphosphonate ABC transporter substrate-binding protein [K02012]
- LOY40_27890: extracellular solute-binding protein [K02012]
- LOY40_02955: iron ABC transporter permease [K02011]
- LOY40_14265: putative 2-aminoethylphosphonate ABC transporter permease subunit [K02011]
- LOY40_27885: iron ABC transporter permease [K02011]
- LOY40_14260: putative 2-aminoethylphosphonate ABC transporter ATP-binding protein [K02010; EC 7.2.2.7]
- LOY40_06215: ABC transporter ATP-binding protein [K02010; EC 7.2.2.7]
- LOY40_27745: polyamine ABC transporter substrate-binding protein [K11073]
- LOY40_27750: polyamine ABC transporter substrate-binding protein [K11073]
- LOY40_28860: polyamine ABC transporter substrate-binding protein [K11073]
- LOY40_27730: ABC transporter permease subunit [K11074]
- LOY40_27735: ABC transporter permease subunit [K11075]
- potA (LOY40_27740): polyamine ABC transporter ATP-binding protein [K11076; EC 7.6.2.16]
- LOY40_02060: ABC transporter substrate-binding protein [K02002]
- LOY40_02095: choline ABC transporter substrate-binding protein [K02002]
- LOY40_18875: glycine betaine ABC transporter substrate-binding protein [K02002]
- LOY40_26875: choline ABC transporter substrate-binding protein [K02002]
- LOY40_26915: choline ABC transporter substrate-binding protein [K02002]
- LOY40_07800: glycine betaine ABC transporter substrate-binding protein [K02002]
- LOY40_00305: choline ABC transporter substrate-binding protein [K02002]
- LOY40_11560: ABC transporter substrate-binding protein [K02002]
- LOY40_02065: proline/glycine betaine ABC transporter permease [K02001]
- choW (LOY40_18910): choline ABC transporter permease subunit [K02001]
- choW (LOY40_26920): choline ABC transporter permease subunit [K02001]
- LOY40_02070: glycine betaine/L-proline ABC transporter ATP-binding protein [K02000; EC 7.6.2.9]
- choV (LOY40_18915): choline ABC transporter ATP-binding protein [K02000; EC 7.6.2.9]
- choV (LOY40_26925): choline ABC transporter ATP-binding protein [K02000; EC 7.6.2.9]
- LOY40_04165: glycine betaine ABC transporter substrate-binding protein [K05845]
- LOY40_04160: ABC transporter permease [K05846]
- LOY40_04170: ABC transporter permease [K05846]
- LOY40_04155: ABC transporter ATP-binding protein [K05847; EC 7.6.2.9]
- ugpC (LOY40_13005): sn-glycerol-3-phosphate ABC transporter ATP-binding protein UgpC [K10111; EC 7.5.2.-]
- ugpC (LOY40_15965): sn-glycerol-3-phosphate ABC transporter ATP-binding protein UgpC [K10111; EC 7.5.2.-]
- ugpC (LOY40_22295): sn-glycerol-3-phosphate ABC transporter ATP-binding protein UgpC [K10112; EC 7.5.2.-]
- LOY40_14570: sugar ABC transporter substrate-binding protein [K10227]
- LOY40_13020: sugar ABC transporter substrate-binding protein [K10227]
- LOY40_13015: sugar ABC transporter permease [K10228]
- LOY40_13010: carbohydrate ABC transporter permease [K10229]
- LOY40_15950: ABC transporter substrate-binding protein [K10236]
- LOY40_15955: sugar ABC transporter permease [K10237]
- LOY40_15960: carbohydrate ABC transporter permease [K10238]
- LOY40_04450: ABC transporter substrate-binding protein [K07323]
- mlaD (LOY40_04445): outer membrane lipid asymmetry maintenance protein MlaD [K02067]
- mlaE (LOY40_04440): lipid asymmetry maintenance ABC transporter permease subunit MlaE [K02066]
- LOY40_04455: STAS domain-containing protein [K07122]
- LOY40_04435: ATP-binding cassette domain-containing protein [K02065]
- LOY40_22310: ABC transporter substrate-binding protein [K17315]
- LOY40_22305: sugar ABC transporter permease [K17316]
- LOY40_22300: carbohydrate ABC transporter permease [K17317]
- LOY40_16305: substrate-binding domain-containing protein [K10439]
- LOY40_19095: sugar ABC transporter substrate-binding protein [K10439]
- LOY40_19085: ABC transporter permease [K10440]
- LOY40_19090: sugar ABC transporter ATP-binding protein [K10441; EC 7.5.2.7]
- rbsD (LOY40_19070): D-ribose pyranase [K06726; EC 5.4.99.62]
- LOY40_08355: substrate-binding domain-containing protein [K10537]
- araH (LOY40_08365): L-arabinose ABC transporter permease AraH [K10538]
- araG (LOY40_08360): L-arabinose ABC transporter ATP-binding protein AraG [K10539; EC 7.5.2.12]
- xylF (LOY40_15695): D-xylose ABC transporter substrate-binding protein [K10543]
- gguB (LOY40_15705): sugar ABC transporter permease [K10544]
- xylG (LOY40_15700): D-xylose ABC transporter ATP-binding protein [K10545; EC 7.5.2.10]
- LOY40_15760: sugar ABC transporter substrate-binding protein [K17213]
- LOY40_11515: sugar ABC transporter substrate-binding protein [K17213]
- LOY40_11525: ABC transporter permease [K17214]
- LOY40_11520: sugar ABC transporter ATP-binding protein [K17215]
- LOY40_19350: ABC transporter substrate-binding protein [K17321]
- LOY40_19365: sugar ABC transporter permease [K17322]
- LOY40_19360: carbohydrate ABC transporter permease [K17323]
- LOY40_19375: ABC transporter ATP-binding protein [K17324]
- LOY40_19370: ABC transporter ATP-binding protein [K17325]
- LOY40_19190: phosphate ABC transporter substrate-binding/OmpA family protein [K02040]
- LOY40_28785: phosphate ABC transporter substrate-binding protein PstS [K02040]
- LOY40_28780: ABC transporter permease subunit [K02037]
- pstA (LOY40_28775): phosphate ABC transporter permease PstA [K02038]
- pstB (LOY40_28770): phosphate ABC transporter ATP-binding protein PstB [K02036; EC 7.3.2.1]
- LOY40_14250: putative selenate ABC transporter substrate-binding protein [K02044]
- phnE (LOY40_14235): phosphonate ABC transporter, permease protein PhnE [K02042]
- LOY40_14240: ABC transporter permease subunit [K02042]
- LOY40_14245: ATP-binding cassette domain-containing protein [K02041; EC 7.3.2.2]
- LOY40_16785: ABC transporter substrate-binding protein [K10013]
- LOY40_18055: ABC transporter substrate-binding protein [K10013]
- LOY40_15590: ABC transporter permease [K10015]
- hisM (LOY40_16795): histidine ABC transporter permease HisM [K10015]
- hisM (LOY40_18045): histidine ABC transporter permease HisM [K10015]
- LOY40_22600: ABC transporter permease [K10015]
- LOY40_15595: ABC transporter permease [K10016]
- LOY40_16790: ABC transporter permease subunit [K10016]
- LOY40_18050: ABC transporter permease subunit [K10016]
- LOY40_22595: ABC transporter permease [K10016]
- LOY40_15585: ATP-binding cassette domain-containing protein [K10017; EC 7.4.2.1]
- LOY40_18040: ATP-binding cassette domain-containing protein [K10017; EC 7.4.2.1]
- LOY40_22610: ATP-binding cassette domain-containing protein [K10017; EC 7.4.2.1]
- LOY40_15600: transporter substrate-binding domain-containing protein [K10014]
- LOY40_22590: transporter substrate-binding domain-containing protein [K10014]
- LOY40_06180: glutamate/aspartate ABC transporter substrate-binding protein [K10001]
- LOY40_06170: ABC transporter permease subunit [K10002]
- LOY40_06175: amino acid ABC transporter permease [K10003]
- LOY40_06165: amino acid ABC transporter ATP-binding protein [K10004; EC 7.4.2.1]
- LOY40_05295: amino acid ABC transporter substrate-binding protein [K09969]
- LOY40_05300: amino acid ABC transporter permease [K09970]
- LOY40_05305: amino acid ABC transporter permease [K09971]
- LOY40_05310: amino acid ABC transporter ATP-binding protein [K09972; EC 7.4.2.1]
- LOY40_01340: transporter substrate-binding domain-containing protein [K02424]
- tcyJ (LOY40_01395): cystine ABC transporter substrate-binding protein [K02424]
- tcyL (LOY40_01390): cystine ABC transporter permease [K10009]
- yecC (LOY40_01385): L-cystine ABC transporter ATP-binding protein YecC [K10010; EC 7.4.2.1]
- LOY40_15165: ABC transporter substrate-binding protein [K10022]
- LOY40_17930: ABC transporter substrate-binding protein [K10022]
- LOY40_05265: ABC transporter substrate-binding protein [K10022]
- LOY40_06630: ABC transporter substrate-binding protein [K10022]
- LOY40_10255: ABC transporter substrate-binding protein [K10022]
- LOY40_06640: ABC transporter permease [K10023]
- LOY40_06635: ABC transporter permease [K10024]
- LOY40_06645: ATP-binding cassette domain-containing protein [K10025; EC 7.4.2.1]
- LOY40_01790: ABC transporter substrate-binding protein [K23055]
- LOY40_01785: ABC transporter permease [K23056]
- LOY40_01780: ABC transporter permease [K23057]
- LOY40_01795: ABC transporter ATP-binding protein [K23058; EC 7.4.2.1]
- LOY40_14810: transporter substrate-binding domain-containing protein [K23061]
- LOY40_14820: amino acid ABC transporter permease [K23062]
- LOY40_14825: amino acid ABC transporter permease [K23063]
- LOY40_14830: amino acid ABC transporter ATP-binding protein [K23064; EC 7.4.2.1]
- LOY40_03095: branched-chain amino acid ABC transporter substrate-binding protein [K01999]
- LOY40_16650: ABC transporter substrate-binding protein [K01999]
- LOY40_22440: branched-chain amino acid ABC transporter substrate-binding protein [K01999]
- LOY40_03100: branched-chain amino acid ABC transporter permease [K01997]
- LOY40_16660: branched-chain amino acid ABC transporter permease [K01997]
- livH (LOY40_22445): high-affinity branched-chain amino acid ABC transporter permease LivH [K01997]
- livM (LOY40_03105): high-affinity branched-chain amino acid ABC transporter permease LivM [K01998]
- LOY40_16655: branched-chain amino acid ABC transporter permease [K01998]
- LOY40_22450: high-affinity branched-chain amino acid ABC transporter permease LivM [K01998]
- LOY40_03110: ATP-binding cassette domain-containing protein [K01995]
- LOY40_16665: ABC transporter ATP-binding protein [K01995]
- livG (LOY40_22455): high-affinity branched-chain amino acid ABC transporter ATP-binding protein LivG [K01995]
- LOY40_03115: ABC transporter ATP-binding protein [K01996]
- LOY40_16645: ABC transporter ATP-binding protein [K01996]
- LOY40_22460: ABC transporter ATP-binding protein [K01996]
- LOY40_00120: MetQ/NlpA family ABC transporter substrate-binding protein [K02073]
- LOY40_01215: MetQ/NlpA family ABC transporter substrate-binding protein [K02073]
- LOY40_01360: MetQ/NlpA family ABC transporter substrate-binding protein [K02073]
- LOY40_00125: ABC transporter permease [K02072]
- LOY40_01350: ABC transporter permease [K02072]
- LOY40_00130: methionine ABC transporter ATP-binding protein [K02071]
- LOY40_01355: ATP-binding cassette domain-containing protein [K02071]
- urtA (LOY40_03260): urea ABC transporter substrate-binding protein [K11959]
- urtB (LOY40_03255): urea ABC transporter permease subunit UrtB [K11960]
- urtC (LOY40_03250): urea ABC transporter permease subunit UrtC [K11961]
- urtD (LOY40_03245): urea ABC transporter ATP-binding protein UrtD [K11962]
- urtE (LOY40_03240): urea ABC transporter ATP-binding subunit UrtE [K11963]
- LOY40_04220: ABC transporter substrate-binding protein [K12368]
- LOY40_04230: ABC transporter substrate-binding protein [K12368]
- LOY40_04235: ABC transporter substrate-binding protein [K12368]
- LOY40_04240: ABC transporter substrate-binding protein [K12368]
- LOY40_28410: ABC transporter substrate-binding protein [K12368]
- LOY40_04215: ABC transporter permease subunit [K12369]
- LOY40_04210: ABC transporter permease subunit [K12370]
- LOY40_04205: ABC transporter ATP-binding protein [K12371]
- LOY40_04200: ABC transporter ATP-binding protein [K12372]
- LOY40_16930: ATP-binding cassette domain-containing protein [K12372]
- LOY40_18205: extracellular solute-binding protein [K13893]
- LOY40_11845: extracellular solute-binding protein [K13893]
- LOY40_11850: extracellular solute-binding protein [K13893]
- LOY40_18210: microcin C ABC transporter permease YejB [K13894]
- LOY40_11840: microcin C ABC transporter permease YejB [K13894]
- LOY40_18215: ABC transporter permease [K13895]
- LOY40_11835: ABC transporter permease [K13895]
- LOY40_18220: ABC transporter ATP-binding protein [K13896]
- LOY40_11830: ABC transporter ATP-binding protein [K13896]
- LOY40_15825: ABC transporter ATP-binding protein [K23184; EC 7.2.2.18]
- LOY40_25685: cobalamin-binding protein [K06858]
- LOY40_08800: metal ABC transporter substrate-binding protein [K09815]
- LOY40_00160: zinc ABC transporter substrate-binding protein [K09815]
- LOY40_08790: metal ABC transporter permease [K09816]
- znuB (LOY40_00145): zinc ABC transporter permease subunit ZnuB [K09816]
- LOY40_08795: metal ABC transporter ATP-binding protein [K09817; EC 7.2.2.20]
- znuC (LOY40_00150): zinc ABC transporter ATP-binding protein ZnuC [K09817; EC 7.2.2.20]
- LOY40_16500: ABC transporter permease [K09690]
- LOY40_24290: ATP-binding cassette domain-containing protein [K09691; EC 7.5.2.14]
- LOY40_09405: lipoprotein-releasing ABC transporter permease subunit [K09808]
- LOY40_09415: lipoprotein-releasing ABC transporter permease subunit [K09808]
- lolD (LOY40_09410): lipoprotein-releasing ABC transporter ATP-binding protein LolD [K09810; EC 7.6.2.-]
- ccmD (LOY40_20720): heme exporter protein CcmD [K02196]
- LOY40_20725: heme ABC transporter permease [K02195]
- ccmB (LOY40_20730): heme exporter protein CcmB [K02194]
- ccmA (LOY40_20735): cytochrome c biogenesis heme-transporting ATPase CcmA [K02193; EC 7.6.2.5]
- lptF (LOY40_05400): LPS export ABC transporter permease LptF [K07091]
- lptG (LOY40_05405): LPS export ABC transporter permease LptG [K11720]
- lptB (LOY40_04410): LPS export ABC transporter ATP-binding protein [K06861; EC 7.5.2.5]
- LOY40_13715: ABC transporter permease [K19341]
- LOY40_13710: ABC transporter ATP-binding protein [K19340]
- ftsX (LOY40_27385): permease-like cell division protein FtsX [K09811]
- ftsE (LOY40_27390): cell division ATP-binding protein FtsE [K09812]
- msbA (LOY40_02700): lipid A export permease/ATP-binding protein MsbA [K11085; EC 7.5.2.6]
- LOY40_14410: ABC transporter ATP-binding protein/permease [K18893]
- LOY40_21360: ABC transporter ATP-binding protein/permease [K18893]
- LOY40_21175: type I secretion system permease/ATPase [K12541]
- LOY40_01085: type I secretion system permease/ATPase [K12541]
- LOY40_13640: type I secretion system permease/ATPase [K12536]
- LOY40_15450: type I secretion system permease/ATPase [K12536]
- LOY40_13200: type I secretion system permease/ATPase [K12536]
- LOY40_10010: MacB family efflux pump subunit [K05685; EC 7.6.2.-]
- LOY40_15780: cyclic peptide export ABC transporter [K06159]
- LOY40_09975: cyclic peptide export ABC transporter [K06160]
- LOY40_04270: ABC transporter ATP-binding protein/permease [K02471]
